# RNA degradation - Rhizobium sp. 11515TR
KEGG pathway rhr03018
Organism: Rhizobium sp. 11515TR (Prokaryotes > Bacteria > Alphaproteobacteria > Rhizobium)
Derived from the reference map by orthology, which does not show that the pathway is active here.
Class: Genetic Information Processing > Folding, sorting and degradation

## Genes
* CKA34_02640: RNA pyrophosphohydrolase [K08311; EC 3.6.1.-]
* CKA34_10310: ribonuclease E/G [K08300; EC 3.1.26.12]
* CKA34_12030: phosphopyruvate hydratase [K01689; EC 4.2.1.11]
* pnp (CKA34_03515): polyribonucleotide nucleotidyltransferase [K00962; EC 2.7.7.8]
* CKA34_16175: RNA helicase [K11927; EC 5.6.2.7]
* rnr (CKA34_10155): ribonuclease R [K12573; EC 3.1.13.1]
* CKA34_06680: ATP-dependent RNA helicase [K05592; EC 5.6.2.7]
* recQ (CKA34_15295): DNA helicase RecQ [K03654; EC 5.6.2.4]
* rho (CKA34_02840): transcription termination factor Rho [K03628]
* CKA34_10050: MBL fold metallo-hydrolase [K12574; EC 3.1.-.-]
* CKA34_03725: molecular chaperone DnaK [K04043]
* groL (CKA34_07070): chaperonin GroEL [K04077; EC 5.6.1.7]
* groL (CKA34_33330): chaperonin GroEL [K04077; EC 5.6.1.7]
* CKA34_12145: RNA-binding protein Hfq [K03666]
* CKA34_09460: RNA degradosome polyphosphate kinase [K00937; EC 2.7.4.1]
* ppk2 (CKA34_05915): polyphosphate kinase 2 [K22468; EC 2.7.4.34]
* ppk2 (CKA34_24385): polyphosphate kinase 2 [K22468; EC 2.7.4.34]
* CKA34_15690: CCA tRNA nucleotidyltransferase [K00970; EC 2.7.7.19]
